Valine, leucine and isoleucine biosynthesis in Ethanoligenens harbinense YUAN-3
Subsystem of KBase model GCF_000178115.2, a genome-scale metabolic model of Ethanoligenens harbinense YUAN-3. It holds 8 reactions and 8 genes.
The model file names no subsystems; reactions are grouped by the subsystem or pathway that their identifiers have in BiGG, VMH, KEGG or MetaCyc, so a group may be only a fragment of its pathway.

reaction | equation | compartment | EC | gene rule | PMID
rxn00902_c0: acetyl-CoA:3-methyl-2-oxobutanoate C-acetyltransferase (thioester-hydrolysing, carboxymethyl-forming) | H2O + Acetyl-CoA + 3-Methyl-2-oxobutanoate => CoA + H+ + 2-Isopropylmalate | cytosol | 2.3.3.13, 4.1.3.12 | ETHHA_RS13150 and ETHHA_RS07855 | -
rxn02789_c0: 2-Isopropylmalate hydro-lyase | 2-Isopropylmalate <=> H2O + 2-Isopropylmaleate | cytosol | 4.2.1.33 | ETHHA_RS04720 or ETHHA_RS04725 or (ETHHA_RS04725 and ETHHA_RS04720) | -
rxn02811_c0: 3-Isopropylmalate hydro-lyase | 3-Isopropylmalate <=> H2O + 2-Isopropylmaleate | cytosol | 4.2.1.33 | ETHHA_RS04720 or ETHHA_RS04725 or (ETHHA_RS04725 and ETHHA_RS04720) | -
rxn03436_c0: (S)-2-Aceto-2-hydroxybutanoate:NADP+ oxidoreductase (isomerizing) | 2-Aceto-2-hydroxybutanoate <=> (R)-3-Hydroxy-3-methyl-2-oxopentanoate | cytosol | 1.1.1.86, 5.4.99.3 | ETHHA_RS00950 | -
rxn03435_c0: (R)-2,3-Dihydroxy-3-methylpentanoate:NADP+ oxidoreductase (isomerizing) | NADP + 2,3-Dihydroxy-3-methylvalerate <=> NADPH + H+ + (R)-3-Hydroxy-3-methyl-2-oxopentanoate | cytosol | 1.1.1.86 | ETHHA_RS00950 | -
rxn03062_c0: 3-Isopropylmalate:NAD+ oxidoreductase | NAD + 3-Isopropylmalate <=> NADH + H+ + 2-isopropyl-3-oxosuccinate | cytosol | 1.1.1.85 | ETHHA_RS07010 and ETHHA_RS04715 | -
rxn03437_c0: (R)-2,3-Dihydroxy-3-methylpentanoate hydro-lyase | 2,3-Dihydroxy-3-methylvalerate => H2O + 3MOP | cytosol | 4.2.1.9 | ETHHA_RS00790 | -
rxn03068_c0: (R)-2,3-Dihydroxy-3-methylbutanoate:NADP+ oxidoreductase (isomerizing) | NADP + 2,3-Dihydroxy-isovalerate <=> NADPH + H+ + 2-Oxo-3-hydroxyisovalerate | cytosol | 1.1.1.86 | ETHHA_RS00950 | -